Gut microbiome atlas model msp_0450: Thiamine metabolism
Organism: Clostridiales bacterium UBA4224 (metagenomic species pangenome msp_0450)
11 reactions.
The model file names no subsystems; reactions are grouped by the subsystem or pathway that their identifiers have in BiGG, VMH, KEGG or MetaCyc, so a group may be only a fragment of its pathway.

1. 1-Deoxy-D-xylulose-5-phosphate pyruvate-lyase (carboxylating) (rxn03909), EC 2.2.1.7
   Pyruvate + H+ + Glyceraldehyde3-phosphate => CO2 + 1-deoxy-D-xylulose5-phosphate  (cytosol)

2. L-cysteine:[ThiI] sulfurtransferase (rxn07292), EC 2.8.1.7
   L-Cysteine + C15811 <=> L-Alanine + C15812  (cytosol)

3. Thiamin diphosphate phosphohydrolase (rxn00436), EC 3.6.1.15
   H2O + TPP => Phosphate + H+ + Thiamine phosphate  (cytosol)

4. thiamin phosphatase, extracellular (rxn01539), EC 3.1.3.-, 3.1.3.2
   H2O + Thiamine phosphate => Phosphate + H+ + Thiamin  (cytosol)

5. ATP:thiamin pyrophosphotransferase (rxn00440), EC 2.7.6.2
   ATP + Thiamin => AMP + TPP  (cytosol)

6. ATP:thiamin pyrophosphotransferase (rxn00437), EC 2.7.4.15, 2.7.6.2
   ATP + TPP <=> ADP + Thiamin triphosphate  (cytosol)

7. Thiamin hydrolase (rxn01537), EC 3.5.99.2
   H2O + Thiamin => H+ + Toxopyrimidine + 4-Methyl-5--2-hydroxyethyl-thiazole  (cytosol)

8. ATP:4-amino-5-hydroxymethyl-2-methylpyrimidine 5-phosphotransferase (rxn02484), EC 2.7.1.49
   ATP + Toxopyrimidine => ADP + 4-Amino-5-phosphomethyl-2-methylpyrimidine  (cytosol)

9. ATP:4-amino-2-methyl-5-phosphomethylpyrimidine phosphotransferase (rxn03108), EC 2.7.4.7
   ATP + 4-Amino-5-phosphomethyl-2-methylpyrimidine <=> ADP + 4-Amino-2-methyl-5-diphosphomethylpyrimidine  (cytosol)

10. 2-Methyl-4-amino-5-hydroxymethylpyrimidine-diphosphate:4-methyl-5- (rxn02305), EC 2.5.1.3
   H+ + 4-Methyl-5--2-phosphoethyl-thiazole + 4-Amino-2-methyl-5-diphosphomethylpyrimidine <=> PPi + Thiamine phosphate  (cytosol)

11. ATP:4-methyl-5-(2-hydroxyethyl)-thiazole 2-phosphotransferase (rxn03075), EC 2.7.1.50
   ATP + 4-Methyl-5--2-hydroxyethyl-thiazole => ADP + 4-Methyl-5--2-phosphoethyl-thiazole  (cytosol)